Pathway: Biosynthesis of secondary metabolites - Borreliella lanei
KEGG pathway blan01110
Organism: Borreliella lanei (Prokaryotes > Bacteria > Spirochaetota > Borreliella)
Projected from a reference pathway through KEGG orthologs, so not all of it need apply to this organism.
Class: Pathway map

## C5 isoprenoid biosynthesis, mevalonate pathway (module M00095, partly present)
1. Acetyl-CoA <=> Acetoacetyl-CoA. 2 Acetyl-CoA <=> CoA + Acetoacetyl-CoA (R00238, EC 2.3.1.9). Catalysed by acetyl-CoA C-acetyltransferase: QIA23_01060.
2. Acetoacetyl-CoA + Acetyl-CoA <=> (S)-3-Hydroxy-3-methylglutaryl-CoA. (S)-3-Hydroxy-3-methylglutaryl-CoA + CoA <=> Acetyl-CoA + H2O + Acetoacetyl-CoA (R01978, EC 2.3.3.10). Catalysed by hydroxymethylglutaryl-CoA synthase: QIA23_03970.
3. (S)-3-Hydroxy-3-methylglutaryl-CoA <=> (R)-Mevalonate. Reaction R02082. No gene is listed for this step.
4. (R)-Mevalonate <=> (R)-5-Phosphomevalonate. ATP + (R)-Mevalonate <=> ADP + (R)-5-Phosphomevalonate (R02245, EC 2.7.1.36). Catalysed by mevalonate kinase: mvk (QIA23_03995).
5. (R)-5-Phosphomevalonate <=> (R)-5-Diphosphomevalonate. ATP + (R)-5-Phosphomevalonate <=> ADP + (R)-5-Diphosphomevalonate (R03245, EC 2.7.4.2). Catalysed by phosphomevalonate kinase: QIA23_03990.
6. (R)-5-Diphosphomevalonate <=> Isopentenyl diphosphate. ATP + (R)-5-Diphosphomevalonate <=> ADP + Orthophosphate + Isopentenyl diphosphate + CO2 (R01121, EC 4.1.1.33). Catalysed by diphosphomevalonate decarboxylase: mvaD (QIA23_03985).
7. Isopentenyl diphosphate <=> Dimethylallyl diphosphate (R01123, EC 5.3.3.2). Catalysed by isopentenyl-diphosphate Delta-isomerase: fni (QIA23_03975).

## Further reactions
(S)-3-Hydroxy-3-methylglutaryl-CoA <=> (R)-Mevalonate. (R)-Mevalonate + CoA + 2 NAD+ <=> (S)-3-Hydroxy-3-methylglutaryl-CoA + 2 NADH + 2 H+ (R02081, EC 1.1.1.88). Catalysed by hydroxymethylglutaryl-CoA reductase: QIA23_03980.
L-Glutamate <=> L-Glutamyl-tRNA(Glu). tRNA(Glu) + L-Glutamate + ATP <=> L-Glutamyl-tRNA(Glu) + Diphosphate + AMP (R05578, EC 6.1.1.17). Catalysed by glutamyl-tRNA synthetase: gltX (QIA23_02345).
2-Phosphoglycolate <=> Glycolate. 2-Phosphoglycolate + H2O <=> Glycolate + Orthophosphate (R01334, EC 3.1.3.18). Catalysed by phosphoglycolate phosphatase: QIA23_03935.
Glycine <=> L-Serine. 5,10-Methylenetetrahydrofolate + Glycine + H2O <=> Tetrahydrofolate + L-Serine (R00945, EC 2.1.2.1). Catalysed by glycine hydroxymethyltransferase: glyA (QIA23_03525).
D-Fructose 6-phosphate <=> D-Mannose 6-phosphate. D-Mannose 6-phosphate <=> D-Fructose 6-phosphate (R00772, EC 5.3.1.8). Catalysed by mannose-6-phosphate isomerase: manA (QIA23_02530).
D-Mannose 6-phosphate <=> D-Mannose 1-phosphate (R01818, EC 5.4.2.8). Catalysed by phosphomannomutase: QIA23_04740.
Anthraniloyl-CoA <=> 2-Methylquinolin-4-ol. Anthraniloyl-CoA + 2 Malonyl-CoA <=> 2-Methylquinolin-4-ol + 3 CO2 + 3 CoA (R12049, EC 2.3.1.-). Catalysed by acyl carrier protein: acpP (QIA23_04070).
L-Methionine <=> S-Adenosyl-L-methionine. Orthophosphate + Diphosphate + S-Adenosyl-L-methionine <=> ATP + L-Methionine + H2O (R00177, EC 2.5.1.6). Catalysed by S-adenosylmethionine synthetase: metK (QIA23_02365).
Carbamoyl phosphate <=> L-Citrulline. Carbamoyl phosphate + L-Ornithine <=> Orthophosphate + L-Citrulline (R01398, EC 2.1.3.3). Catalysed by ornithine carbamoyltransferase: argF (QIA23_04780).
trans,trans-Farnesyl diphosphate <=> di-trans,poly-cis-Undecaprenyl diphosphate. trans,trans-Farnesyl diphosphate + 8 Isopentenyl diphosphate <=> di-trans,poly-cis-Undecaprenyl diphosphate + 8 Diphosphate (R06447, EC 2.5.1.31). Catalysed by undecaprenyl diphosphate synthase: uppS (QIA23_01115).
trans,trans-Farnesyl diphosphate <=> all-trans-Octaprenyl diphosphate. trans,trans-Farnesyl diphosphate + 5 Isopentenyl diphosphate <=> all-trans-Octaprenyl diphosphate + 5 Diphosphate (R09248, EC 2.5.1.90). Catalysed by octaprenyl-diphosphate synthase: QIA23_02080.
Pyruvate <=> Phosphoenolpyruvate. ATP + Pyruvate <=> ADP + Phosphoenolpyruvate (R00200, EC 2.7.1.40). Catalysed by pyruvate kinase: pyk (QIA23_02235).
Dimethylallyl diphosphate <=> tRNA containing 6-isopentenyladenosine. Dimethylallyl diphosphate + tRNA adenine <=> Diphosphate + tRNA containing 6-isopentenyladenosine (R01122, EC 2.5.1.75). Catalysed by tRNA dimethylallyltransferase: miaA (QIA23_04675).
3-Phospho-D-glycerate <=> 3-Phospho-D-glyceroyl phosphate. ATP + 3-Phospho-D-glycerate <=> ADP + 3-Phospho-D-glyceroyl phosphate (R01512, EC 2.7.2.3). Catalysed by phosphoglycerate kinase: QIA23_00800.
2-Phospho-D-glycerate <=> Phosphoenolpyruvate. 2-Phospho-D-glycerate <=> Phosphoenolpyruvate + H2O (R00658, EC 4.2.1.11). Catalysed by enolase 1/2/3: eno (QIA23_02180).
2-Phospho-D-glycerate <=> 3-Phospho-D-glycerate (R01518, EC 5.4.2.11). Catalysed by 2,3-bisphosphoglycerate-dependent phosphoglycerate mutase: gpmA (QIA23_03845).
ATP + Glycerol <=> ADP + sn-Glycerol 3-phosphate (R00847, EC 2.7.1.30). Catalysed by glycerol kinase: glpK (QIA23_01720).
Phosphatidate <=> CDP-diacylglycerol. CTP + Phosphatidate <=> Diphosphate + CDP-diacylglycerol (R01799, EC 2.7.7.41). Catalysed by phosphatidate cytidylyltransferase: QIA23_01110.
CDP-diacylglycerol <=> Phosphatidylcholine. CDP-diacylglycerol + Choline <=> CMP + Phosphatidylcholine (R05794, EC 2.7.8.24). Catalysed by phosphatidylcholine synthase: pcsA (QIA23_01755).
Phosphatidate <=> 1-Acyl-sn-glycerol 3-phosphate. Phosphatidate + CoA <=> 1-Acyl-sn-glycerol 3-phosphate + Acyl-CoA (R02241, EC 2.3.1.51). Catalysed by 1-acyl-sn-glycerol-3-phosphate acyltransferase: QIA23_00710.
ADP <=> ATP. ATP + NDP <=> ADP + Nucleoside triphosphate (R00331, EC 2.7.4.6). Catalysed by nucleoside-diphosphate kinase: QIA23_02845.
sn-Glycerol 3-phosphate <=> Glycerone phosphate. sn-Glycerol 3-phosphate + NAD+ <=> Glycerone phosphate + NADH + H+ (R00842, EC 1.1.1.94). Catalysed by glycerol-3-phosphate dehydrogenase (NAD(P)+): QIA23_02325.
sn-Glycerol 3-phosphate <=> Glycerone phosphate. sn-Glycerol 3-phosphate + NADP+ <=> Glycerone phosphate + NADPH + H+ (R00844, EC 1.1.1.94). Catalysed by glycerol-3-phosphate dehydrogenase (NAD(P)+): QIA23_02325.
sn-Glycerol 3-phosphate <=> Glycerone phosphate. sn-Glycerol 3-phosphate + FAD <=> Glycerone phosphate + FADH2 (R00848, EC 1.1.5.3). Catalysed by glycerol-3-phosphate dehydrogenase: QIA23_01725.
sn-Glycerol 3-phosphate <=> 1-Acyl-sn-glycerol 3-phosphate. sn-Glycerol 3-phosphate + Acyl-CoA <=> 1-Acyl-sn-glycerol 3-phosphate + CoA (R00851, EC 2.3.1.15). Catalysed by glycerol-3-phosphate O-acyltransferase: QIA23_02135.
D-Fructose 6-phosphate <=> D-Fructose 1,6-bisphosphate. ATP + D-Fructose 6-phosphate <=> ADP + D-Fructose 1,6-bisphosphate (R00756, EC 2.7.1.11). Catalysed by 6-phosphofructokinase 1: QIA23_04195.
D-Fructose 1,6-bisphosphate <=> Glycerone phosphate + D-Glyceraldehyde 3-phosphate (R01068, EC 4.1.2.13). Catalysed by fructose-bisphosphate aldolase, class II: fbaA (QIA23_02730).
D-Glyceraldehyde 3-phosphate <=> Glycerone phosphate (R01015, EC 5.3.1.1). Catalysed by triosephosphate isomerase (TIM): tpiA (QIA23_00795).
D-Glyceraldehyde 3-phosphate <=> 3-Phospho-D-glyceroyl phosphate. D-Glyceraldehyde 3-phosphate + Orthophosphate + NAD+ <=> 3-Phospho-D-glyceroyl phosphate + NADH + H+ (R01061, EC 1.2.1.12). Catalysed by glyceraldehyde 3-phosphate dehydrogenase (phosphorylating): gap (QIA23_00805).
D-Ribose 5-phosphate <=> 5-Phospho-alpha-D-ribose 1-diphosphate. ATP + D-Ribose 5-phosphate <=> AMP + 5-Phospho-alpha-D-ribose 1-diphosphate (R01049, EC 2.7.6.1). Catalysed by ribose-phosphate pyrophosphokinase: QIA23_03235.
D-Ribose 5-phosphate <=> D-Ribulose 5-phosphate (R01056, EC 5.3.1.6). Catalysed by ribose 5-phosphate isomerase A: rpiA (QIA23_03840).
D-Fructose 6-phosphate <=> D-Fructose 1,6-bisphosphate. Diphosphate + D-Fructose 6-phosphate <=> Orthophosphate + D-Fructose 1,6-bisphosphate (R00764, EC 2.7.1.90). Catalysed by diphosphate-dependent phosphofructokinase: QIA23_00625.
L-Arginine <=> L-Citrulline. L-Arginine + H2O <=> L-Citrulline + Ammonia (R00552, EC 3.5.3.6). Catalysed by arginine deiminase: arcA (QIA23_04775).
alpha-D-Glucose 6-phosphate <=> beta-D-Glucose 6-phosphate (R02739, EC 5.3.1.9). Catalysed by glucose-6-phosphate isomerase: QIA23_04210.
beta-D-Glucose 6-phosphate <=> D-Glucono-1,5-lactone 6-phosphate. beta-D-Glucose 6-phosphate + NADP+ <=> D-Glucono-1,5-lactone 6-phosphate + NADPH + H+ (R02736, EC 1.1.1.363, 1.1.1.49). Catalysed by glucose-6-phosphate 1-dehydrogenase: zwf (QIA23_03735).
D-Glucono-1,5-lactone 6-phosphate <=> 6-Phospho-D-gluconate. D-Glucono-1,5-lactone 6-phosphate + H2O <=> 6-Phospho-D-gluconate (R02035, EC 3.1.1.31). Catalysed by 6-phosphogluconolactonase: pgl (QIA23_01625).
6-Phospho-D-gluconate <=> D-Ribulose 5-phosphate. 6-Phospho-D-gluconate + NADP+ <=> D-Ribulose 5-phosphate + CO2 + NADPH + H+ (R01528, EC 1.1.1.44). Catalysed by 6-phosphogluconate dehydrogenase: gnd (QIA23_03320).
6-Phospho-D-gluconate <=> D-Ribulose 5-phosphate. 6-Phospho-D-gluconate + NAD+ <=> D-Ribulose 5-phosphate + CO2 + NADH + H+ (R10221, EC 1.1.1.343). Catalysed by 6-phosphogluconate dehydrogenase: gnd.
beta-D-Glucose 6-phosphate <=> D-Glucono-1,5-lactone 6-phosphate. beta-D-Glucose 6-phosphate + NAD+ <=> D-Glucono-1,5-lactone 6-phosphate + NADH + H+ (R10907, EC 1.1.1.363). Catalysed by glucose-6-phosphate 1-dehydrogenase: zwf.
alpha-D-Glucose 6-phosphate <=> beta-D-Fructose 6-phosphate (R02740, EC 5.3.1.9). Catalysed by glucose-6-phosphate isomerase: QIA23_04210.
alpha-D-Glucose 6-phosphate <=> D-Fructose 6-phosphate (R13199, EC 5.3.1.9). Catalysed by glucose-6-phosphate isomerase: QIA23_04210.
D-Glucose 6-phosphate <=> D-Fructose 6-phosphate (R00771, EC 5.3.1.9). Catalysed by glucose-6-phosphate isomerase: QIA23_04210.
Starch <=> D-Glucose 1-phosphate. Starch + Orthophosphate <=> Amylose + D-Glucose 1-phosphate (R02111, EC 2.4.1.1). Catalysed by 4-alpha-glucanotransferase: malQ (QIA23_01330).
AMP <=> ADP. ATP + AMP <=> 2 ADP (R00127, EC 2.7.4.3). Catalysed by adenylate kinase: QIA23_02575.
IMP <=> Xanthosine 5'-phosphate. IMP + NAD+ + H2O <=> Xanthosine 5'-phosphate + NADH + H+ (R01130, EC 1.1.1.205). Catalysed by IMP dehydrogenase: QIA23_00080.
(S)-Lactate <=> Pyruvate. (S)-Lactate + NAD+ <=> Pyruvate + NADH + H+ (R00703, EC 1.1.1.27). Catalysed by L-lactate dehydrogenase: QIA23_00950.
Apo-[acyl-carrier protein] <=> Acyl-carrier protein. CoA + Apo-[acyl-carrier protein] <=> Adenosine 3',5'-bisphosphate + Acyl-carrier protein (R01625, EC 2.7.8.7). Catalysed by holo-[acyl-carrier protein] synthase: QIA23_00575.
UDP-glucose <=> D-Glucose 1-phosphate. UTP + D-Glucose 1-phosphate <=> Diphosphate + UDP-glucose (R00289, EC 2.7.7.9). Catalysed by UTP--glucose-1-phosphate uridylyltransferase: QIA23_00540, QIA23_01545.
